ethanol degradation IV in Pseudomonas putida KT2440
Subsystem of RA8 (SystemsBioinformatics/pub-data), a genome-scale metabolic model of Pseudomonas putida KT2440. It holds 3 reactions and 7 genes.

reaction | equation | compartment | EC | gene rule | PMID
RXN66-1: ethanol peroxidase | ethanol + hydrogen peroxide → acetaldehyde + 2 H2O | system | 1.11.1.6 | PP_0481 | -
RXN66-3: acetaldehyde dehydrogenase (NAD+) | acetaldehyde + NAD+ + H2O → acetate + NADH + 2 H+ | system | 1.2.1.3 | PP_0545 or PP_2680 or PP_5120 | -
ACETATE--COA-LIGASE-RXN: acetyl CoA synthetase;acetate:CoA ligase (AMP-forming);acetyl-CoA synthetase (AMP-forming);acetyl-coA synthetase | acetate + ATP + CoA → acetyl-CoA + AMP + diphosphate | system | 6.2.1.1 | PP_2213 or PP_4487 or PP_4702 | -